AGORA2 Enterococcus faecium CRL1879: Pentose phosphate pathway
Organism: Enterococcus faecium CRL1879
24 reactions and 22 genes.

reaction | equation | compartment | EC | gene rule | PMID
DRBK: Deoxyribokinase | ATP + 2-deoxy-D-ribose => 2-deoxy-D-ribose 5-phosphate(2-) + ADP + H+ | cytosol | 2.7.1.15 | I131_14390 | -
DRPAr: 2-Deoxy-D-ribose-5-phosphate acetaldehyde-lyase | 2-deoxy-D-ribose 5-phosphate(2-) <=> Acetaldehyde + Glyceraldehyde 3-phosphate | cytosol | 4.1.2.4 | I131_13175 | -
EDA_R: 2-dehydro-3-deoxy-D-gluconate-6-phosphate | 2-Dehydro-3-deoxy-D-gluconate 6-phosphate <=> Glyceraldehyde 3-phosphate + Pyruvate | cytosol | 4.1.2.14 | 1295527.3.1911_1.peg | -
TALA: Transaldolase | Glyceraldehyde 3-phosphate + Sedoheptulose 7-phosphate <=> D-Erythrose 4-phosphate + D-Fructose 6-phosphate | cytosol | 2.2.1.2 | 1295527.3.1594_41.peg | -
FBA3: Sedoheptulose 1,7-bisphosphate D-glyceraldehyde-3-phosphate-lyase | Sedoheptulose 1,7-bisphosphate <=> Dihydroxyacetone phosphate + D-Erythrose 4-phosphate | cytosol | 4.1.2.13 | I131_13975 or I131_14620 | -
TKT2: Transketolase | D-Erythrose 4-phosphate + D-xylulose 5-phosphate(2-) <=> D-Fructose 6-phosphate + Glyceraldehyde 3-phosphate | cytosol | 2.2.1.1 | 1295527.3.1489_42.peg | -
TKT1: Transketolase | alpha-D-Ribose 5-phosphate + D-xylulose 5-phosphate(2-) <=> Glyceraldehyde 3-phosphate + Sedoheptulose 7-phosphate | cytosol | 2.2.1.1 | 1295527.3.1489_42.peg | -
PFK_3: ATPSedoheptulose 7-phosphate 1-phosphotransferase | ATP + Sedoheptulose 7-phosphate => ADP + H+ + Sedoheptulose 1,7-bisphosphate | cytosol | 2.7.1.11 | I131_10125 | -
r0570: 2-Deoxy-D-Ribose 1-Phosphate 1, 5-Phosphomutase Ec:5.4.2.7 | 2-Deoxy-D-ribose 1-phosphate <=> 2-deoxy-D-ribose 5-phosphate(2-) | cytosol | 5.4.2.7 | I131_13145 | -
G6PBDH: beta-D-Glucose-6-phosphateNADP+ 1-oxoreductase | beta-D-glucose 6-phosphate + NADP+ <=> 6-phospho-D-glucono-1,5-lactone + H+ + NADPH | cytosol | 1.1.1.49 | 1295527.3.3062_46.peg | -
PGL: 6-Phosphogluconolactonase | 6-phospho-D-glucono-1,5-lactone + H2O => 6-Phospho-D-gluconate + H+ | cytosol | 3.1.1.31 | 1295527.3.2264_32.peg | -
GND: Phosphogluconate Dehydrogenase | 6-Phospho-D-gluconate + NADP+ => CO2 + NADPH + D-ribulose 5-phosphate(2-) | cytosol | 1.1.1.351, 1.1.1.44 | 1295527.3.2812_18.peg or 1295527.3.789_18.peg | -
RPE: Ribulose 5-Phosphate 3-Epimerase | D-ribulose 5-phosphate(2-) <=> D-xylulose 5-phosphate(2-) | cytosol | 5.1.3.1 | I131_02210 | -
RPI: Ribose-5-Phosphate Isomerase | alpha-D-Ribose 5-phosphate <=> D-ribulose 5-phosphate(2-) | cytosol | 5.3.1.6 | 1295527.3.442_39.peg | -
G6PDH2: glucose 6-phosphate dehydrogenase | D-Glucose 6-phosphate + NADP+ => 6-phospho-D-glucono-1,5-lactone + H+ + NADPH | cytosol | - | 1295527.3.3062_46.peg | -
GNK: gluconokinase | ATP + D-gluconate => 6-Phospho-D-gluconate + ADP + H+ | cytosol | 2.7.1.12 | I131_02625 | -
GNOX: beta-D-Glucose:NAD+ 1-oxoreductase | beta D-glucose + NAD+ <=> Gluconolactone + H+ + NADH | cytosol | 1.1.1.47 | 1295527.3.2838_16.peg or 1295527.3.874_16.peg | -
GNOXy: beta-D-Glucose:NADP+ 1-oxoreductase | beta D-glucose + NADP+ <=> Gluconolactone + H+ + NADPH | cytosol | 1.1.1.47 | 1295527.3.2838_16.peg or 1295527.3.874_16.peg | -
PPM: Phosphopentomutase | alpha-D-Ribose 1-phosphate <=> alpha-D-Ribose 5-phosphate | cytosol | 5.4.2.-, 5.4.2.2, 5.4.2.7 | I131_13145 | -
PRPPS: Phosphoribosylpyrophosphate Synthetase | ATP + alpha-D-Ribose 5-phosphate <=> AMP + H+ + 5-Phospho-alpha-D-ribose 1-diphosphate | cytosol | 2.7.6.1 | I131_02290 or I131_13580 | -
RBK: Ribokinase | ATP + D-ribose => ADP + H+ + alpha-D-Ribose 5-phosphate | cytosol | 2.7.1.15 | I131_14390 | -
RBK_D: D-Ribulokinase | ATP + D-ribulose => ADP + H+ + D-ribulose 5-phosphate(2-) | cytosol | 2.7.1.47 | I131_04680 | -
RBK_L1: L-ribulokinase (L-ribulose) | ATP + L-Ribulose => ADP + H+ + L-Ribulose 5-phosphate | cytosol | 2.7.1.16 | I131_04680 | -
XYLK: Xylulokinase | ATP + D-xylulose => ADP + H+ + D-xylulose 5-phosphate(2-) | cytosol | 2.7.1.17 | I131_02540 | -

Genes: I131_14390, I131_13175, 1295527.3.1911_1.peg, I131_13975, I131_14620, 1295527.3.3062_46.peg, 1295527.3.2812_18.peg, 1295527.3.789_18.peg, I131_02625, 1295527.3.2838_16.peg, 1295527.3.874_16.peg, I131_10125, 1295527.3.2264_32.peg, I131_13145, I131_02290, I131_13580, I131_04680, I131_02210, 1295527.3.442_39.peg, 1295527.3.1594_41.peg, 1295527.3.1489_42.peg, I131_02540